Transport, Extracellular in an organism or community that the file does not name
Subsystem of modelXML (gzelixir/AlgorithmMarket), a genome-scale metabolic model of an organism or community that the file does not name. It holds 12 reactions and 12 genes.

1. L-isoleucine transport via ABC system (ILEABC)
   H2O [cytoplasm] + ATP [cytoplasm] + L-Isoleucine [extracellular] → H+ [cytoplasm] + Phosphate [cytoplasm] + ADP [cytoplasm] + L-Isoleucine [cytoplasm]
   Genes: A1436 and A2201 and A2091 and A2566

2. potassium transport via ABC system (KABC), EC 3.6.3.12
   H2O [cytoplasm] + ATP [cytoplasm] + K+ [extracellular] → H+ [cytoplasm] + Phosphate [cytoplasm] + ADP [cytoplasm] + K+ [cytoplasm]
   Genes: G0055 and G0060 and G0059 and G0057 and G0054

3. L-leucine transport via ABC system (LEUABC)
   H2O [cytoplasm] + ATP [cytoplasm] + L-Leucine [extracellular] → H+ [cytoplasm] + Phosphate [cytoplasm] + ADP [cytoplasm] + L-Leucine [cytoplasm]
   Genes: A1436 and A2201 and A2091 and A2566

4. maltose transport via ABC system (MALTABC)
   H2O [cytoplasm] + ATP [cytoplasm] + Maltose [extracellular] → H+ [cytoplasm] + Phosphate [cytoplasm] + ADP [cytoplasm] + Maltose [cytoplasm]
   Genes: A2554

5. maltohexaose transport via ABC system (MALTHXABC)
   H2O [cytoplasm] + ATP [cytoplasm] + Maltohexaose [extracellular] → H+ [cytoplasm] + Phosphate [cytoplasm] + ADP [cytoplasm] + Maltohexaose [cytoplasm]
   Genes: A2554

6. maltopentaose transport via ABC system (MALTPTABC)
   H2O [cytoplasm] + ATP [cytoplasm] + Maltopentaose [extracellular] → H+ [cytoplasm] + Phosphate [cytoplasm] + ADP [cytoplasm] + Maltopentaose [cytoplasm]
   Genes: A2554

7. Maltotriose transport via ABC system (MALTTRABC)
   H2O [cytoplasm] + ATP [cytoplasm] + Maltotriose [extracellular] → H+ [cytoplasm] + Phosphate [cytoplasm] + ADP [cytoplasm] + Maltotriose [cytoplasm]
   Genes: A2554

8. maltotetraose transport via ABC system (MALTTTRABC)
   H2O [cytoplasm] + ATP [cytoplasm] + Maltotetraose [extracellular] → H+ [cytoplasm] + Phosphate [cytoplasm] + ADP [cytoplasm] + Maltotetraose [cytoplasm]
   Genes: A2554

9. putrescine transport via ABC system (PTRCABC)
   H2O [cytoplasm] + ATP [cytoplasm] + Putrescine [extracellular] → H+ [cytoplasm] + Phosphate [cytoplasm] + ADP [cytoplasm] + Putrescine [cytoplasm]
   Genes: A0871 and G0115

10. L-valine transport via ABC system (VALABC)
   H2O [cytoplasm] + ATP [cytoplasm] + L-Valine [extracellular] → H+ [cytoplasm] + Phosphate [cytoplasm] + ADP [cytoplasm] + L-Valine [cytoplasm]
   Genes: A1436 and A2201 and A2091 and A2566

11. L-proline transport via ABC system (PROABC)
   H2O [cytoplasm] + ATP [cytoplasm] + L-Proline [extracellular] → H+ [cytoplasm] + Phosphate [cytoplasm] + ADP [cytoplasm] + L-Proline [cytoplasm]

12. L-histidine transport via diffusion (HISDIFF)
   L-Histidine [cytoplasm] → L-Histidine [extracellular]